Lactobacillus delbrueckii subsp. delbrueckii strain NBRC 3202 (Tjmoutinho/Lactobacillus): Exchange and demand reactions
Organism: Lactobacillus delbrueckii subsp. delbrueckii
94 reactions.

Boundary reactions, extracellular, both ways: L-methionine R-oxide; Pb; Glycine; H+; L-alanylglycine; ala-L-Thr-L; ala-L-glu-L; Salicin; Cd2+; GLUM; D-Fructose; H2O; Cu2+; D-Mannitol; Cys-Gly; NH3; L-Arginine; Ornithine; Maltose; Glycerol; Gly-Met; Phosphate; L-Methionine; Choline sulfate; Zn2+; Choline; ala-L-asp-L; Sucrose; Dulcose; Gly-Phe; D-Serine; L-Serine; D-Methionine; N-Acetyl-D-glucosamine; Butyro-betaine; Gly-Cys; Ursin; LACT; XAN; Gly-Gln; Riboflavin; Sorbitol; D-Alanine; Mg; D-Mannose; BET; Gly-Tyr; fe3; Na+; Co2+; ARSENOBETAINE; L-Methionine S-oxide; Hg2+; Ala-Leu; gly-asp-L; D-Glucose; TRHL; HYXN; crotonobetaine; gly-pro-L; Gly-Leu; BIOT; O2; gly-glu-L; Ala-Gln; Uracil; L-Glutamine; met-L-ala-L; gly-asn-L; K+; Ala-His; Thiamin; CELB; CO2; meso-2,6-Diaminopimelate; Mn2+; Ca2+; Cl-; ocdca; Folate; Dephospho-CoA; CoA; Menaquinone 7; Guanosine; L-Valine; Spermidine; L-Tryptophan; NADP; L-Isoleucine; Putrescine; L-Lysine; Heme; Sulfate.

Boundary reactions, cytosol, both ways: Biomass.